One subsystem of Generated by homology with MetaCyc database (JunGeng/Microbiota-D3), a genome-scale metabolic model of an organism or community that the file does not name: 4 reactions and 3 genes.

1. inosine monophosphate cyclohydrolase;IMP cyclohydrolase, EC 3.5.4.10
   IMP + H2O ⇌ 5-formamido-1-(5-phospho-D-ribosyl)-imidazole-4-carboxamide  (system)
   Genes: WP_012742410.1

2. phosphoribosylaminoimidazolecarboxamide formyltransferase;AICAR transformylase;aminoimidazole carboxamide ribonucleotide formyltransferase, EC 2.1.2.3
   5-amino-1-(5-phospho-D-ribosyl)imidazole-4-carboxamide + FORMYL-THF-GLU-N ⇌ 5-formamido-1-(5-phospho-D-ribosyl)-imidazole-4-carboxamide + H4PteGlun  (system)
   Genes: WP_012742410.1

3. phosphoribosylaminoimidazole-succinocarboxamide synthase;phosphoribosylamidoimidazole-succinocarboxamide synthetase, EC 6.3.2.6
   ATP + L-aspartate + 5-amino-1-(5-phospho-D-ribosyl)imidazole-4-carboxylate → ADP + 5'-phosphoribosyl-4-(N-succinocarboxamide)-5-aminoimidazole + H+ + phosphate  (system)
   Genes: WP_012742379.1

4. adenylosuccinate lyase;SAICAR lyase;5'-phosphoribosyl-4-(N-succinocarboxamide)-5-aminoimidazole lyase, EC 4.3.2.2
   5'-phosphoribosyl-4-(N-succinocarboxamide)-5-aminoimidazole ⇌ 5-amino-1-(5-phospho-D-ribosyl)imidazole-4-carboxamide + fumarate  (system)
   Genes: WP_012742381.1

Genes: WP_012742410.1, WP_012742381.1, WP_012742379.1

Subsystem: inosine-5'-phosphate biosynthesis I